One subsystem of BP (cumbof/muODE), a genome-scale metabolic model of an organism or community that the file does not name: 3 reactions and 2 genes.

1. 2-methyl-4-amino-5-hydroxymethylpyrimidine-diphosphate:4-methyl-5-(2-phosphoethyl)-thiazole 2-methyl-4-aminopyridine-5-methenyltransferase, EC 2.5.1.3
   4-Methyl-5--2-phosphoethyl-thiazole + 4-Amino-2-methyl-5-diphosphomethylpyrimidine => PPi + Thiamine phosphate  (cytosol)
   Genes: ABXX02000003_1_188

2. thiamin monophosphate phosphohydrolase, EC 3.1.3.2, 3.1.3.1
   H2O + Thiamine phosphate => Phosphate + Thiamin  (cytosol)
   Genes: ABXX02000001_1_206

3. thiamine-phosphate diphosphorylase, EC 2.5.1.3
   H+ + 4-Amino-2-methyl-5-diphosphomethylpyrimidine + 2-(2-Carboxy-4-methylthiazol-5-yl)ethyl phosphate => CO2 + PPi + Thiamine phosphate  (cytosol)
   Genes: ABXX02000003_1_188

Genes: ABXX02000001_1_206, ABXX02000003_1_188

Subsystem: thiamine diphosphate biosynthesis III (Staphylococcus)